# Cardiolipin Biosynthesis CL(i-13:0/i-16:0/i-13:0/i-17:0) (SMP0063460, PW064421)

Organism: Homo sapiens
Category: Disease

## Summary
Cardiolipin (CL) is an important component of the inner mitochondrial membrane where it constitutes about 20% of the total lipid composition. It is essential for the optimal function of numerous enzymes that are involved in mitochondrial energy metabolism. (Wikipedia) Cardiolipin biosynthesis occurs mainly in the mitochondria, but there also exists an alternative synthesis route for CDP-diacylglycerol that takes place in the endoplasmic reticulum. This second route may supplement this pathway. All membrane-localized enzymes are coloured dark green in the image. First, dihydroxyacetone phosphate (or glycerone phosphate) from glycolysis is used by the cytosolic enzyme glycerol-3-phosphate dehydrogenase [NAD(+)] to synthesize sn-glycerol 3-phosphate. Second, the mitochondrial outer membrane enzyme glycerol-3-phosphate acyltransferase esterifies an acyl-group to the sn-1 position of sn-glycerol 3-phosphate to form 1-acyl-sn-glycerol 3-phosphate (lysophosphatidic acid or LPA). Third, the enzyme 1-acyl-sn-glycerol-3-phosphate acyltransferase converts LPA into phosphatidic acid (PA or 1,2-diacyl-sn-glycerol 3-phosphate) by esterifying an acyl-group to the sn-2 position of the glycerol backbone. PA is then transferred to the inner mitochondrial membrane to continue cardiolipin synthesis. Fourth, magnesium-dependent phosphatidate cytidylyltransferase catalyzes the conversion of PA into CDP-diacylglycerol. Fifth, CDP-diacylglycerol--glycerol-3-phosphate 3-phosphatidyltransferase synthesizes phosphatidylglycerophosphate (PGP). Sixth, phosphatidylglycerophosphatase and protein-tyrosine phosphatase dephosphorylates PGP to form phosphatidylglycerol (PG). Last, cardiolipin synthase catalyzes the synthesis of cardiolipin by transferring a phosphatidyl group from a second CDP-diacylglycerol to PG. It requires a divalent metal cation cofactor. Newly synthesized cardiolipins undergo remodeling, a process carried out by the enzyme tafazzin. A mutated tafazzin gene disrupts this post-synthetic remodeling and causes Barth syndrome (BTHS), an X-linked human disease (PMID: 16973164). BTHS patients seem to lack acyl specificity and consequently, many potential cardiolipin species can exist (PMID: 16226238).

## Proteins
Phosphatidate cytidylyltransferase 2 (CDS2, O95674); Cardiolipin synthase (CRLS1, Q9UJA2); CDP-diacylglycerol--glycerol-3-phosphate 3-phosphatidyltransferase, mitochondrial (PGS1, Q32NB8); Glycerol-3-phosphate acyltransferase 1, mitochondrial (GPAM, Q9HCL2); Glycerol-3-phosphate dehydrogenase [NAD(+)], cytoplasmic (GPD1, P21695); Phosphatidylglycerophosphatase and protein-tyrosine phosphatase 1 (PTPMT1, Q8WUK0); 1-acyl-sn-glycerol-3-phosphate acyltransferase epsilon (AGPAT5, Q9NUQ2)

## Metabolites
CDP-DG(i-13:0/i-16:0); CDP-DG(i-13:0/i-17:0); CL(i-13:0/i-16:0/i-13:0/i-17:0); Coenzyme A; Cytidine monophosphate; Cytidine triphosphate; Dihydroxyacetone phosphate; Glycerol 3-phosphate; Hydrogen Ion; Isohexadecanoyl-CoA; Isotridecanoyl-CoA; LPA(i-13:0/0:0); NAD; NADH; PA(i-13:0/i-16:0); PG(i-13:0/i-16:0); PGP(i-13:0/i-16:0); Phosphate; Pyrophosphate; Water

## Reactions
1. NADH + Dihydroxyacetone phosphate + Hydrogen Ion => NAD + Glycerol 3-phosphate; enzyme: Glycerol-3-phosphate dehydrogenase [NAD(+)], cytoplasmic (GPD1)
2. Isotridecanoyl-CoA + Glycerol 3-phosphate => Coenzyme A + LPA(i-13:0/0:0); enzyme: Glycerol-3-phosphate acyltransferase 1, mitochondrial (GPAM)
3. LPA(i-13:0/0:0) + Isohexadecanoyl-CoA => Coenzyme A + PA(i-13:0/i-16:0); enzyme: 1-acyl-sn-glycerol-3-phosphate acyltransferase epsilon (AGPAT5)
4. PA(i-13:0/i-16:0) + Cytidine triphosphate => CDP-DG(i-13:0/i-16:0) + Pyrophosphate; enzyme: Phosphatidate cytidylyltransferase 2 (CDS2); EC 2.7.7.41
5. CDP-DG(i-13:0/i-16:0) + Glycerol 3-phosphate => Cytidine monophosphate + PGP(i-13:0/i-16:0); enzyme: CDP-diacylglycerol--glycerol-3-phosphate 3-phosphatidyltransferase, mitochondrial (PGS1); EC 2.7.8.5
6. Water + PGP(i-13:0/i-16:0) => PG(i-13:0/i-16:0) + Phosphate; enzyme: Phosphatidylglycerophosphatase and protein-tyrosine phosphatase 1 (PTPMT1)
7. PG(i-13:0/i-16:0) + CDP-DG(i-13:0/i-17:0) => Cytidine monophosphate + CL(i-13:0/i-16:0/i-13:0/i-17:0); enzyme: Cardiolipin synthase (CRLS1)

## Linked pathways
Glycolysis via Dihydroxyacetone phosphate

## References
PMID 16678169, PMID 21173190, PMID 22409430, PMID 18238778, PMID 16460752, PMID 24549054, PMID 7772607, PMID 14702039, PMID 17974005